One subsystem of iJM658 (Fxe/biomodels), a genome-scale metabolic model of an organism or community that the file does not name: 4 reactions and 5 genes.

reaction | equation | compartment | EC | gene rule | PMID
hexadecanoyl-ACP:[acyl-carrier-protein] transferase | C160ACP + COA ⇌ ACP + PMTCOA | cytosol | - | CgS9114_12517 or CgS9114_05862 | -
Lysophospholipase L2 (2-acylglycerophosphoglycerol, n-C14:1) | H2O + 2AGPG141 → 2AGPE141 + G3PG | cytosol | 3.1.1.5 | CgS9114_11552 or CgS9114_15049 | -
(S)-Hydroxydecanoyl-CoA:NAD+ oxidoreductase | NAD + HYDEC ⇌ C10OCOA + H + NADH | cytosol | 1.1.1.211, 1.1.1.35 | CgS9114_04190 | -
Lysophospholipase L1 (2-acylglycerophosphoethanolamine, n-C18:0) (periplasm) | 1AGPG180 + H2O + H → OCDCA + GLYCEROPE | cytosol | 3.1.1.5 | CgS9114_11552 or CgS9114_15049 | -

Subsystem: fatty acid biosynthesis